Geraniol degradation in Desulfarculus baarsii (strain ATCC 33931 / DSM 2075 / VKM B-1802 / 2st14)
Subsystem of Path2Models BMID000000141744, a genome-scale metabolic model of Desulfarculus baarsii (strain ATCC 33931 / DSM 2075 / VKM B-1802 / 2st14). It holds 6 reactions and 5 genes.
The model assigns no subsystems; reactions are grouped by the KEGG pathway of their KEGG reaction, so a group may be only a fragment of its pathway. Arrows are two-way because the pipeline did not curate directions.

reaction | equation | compartment | EC | gene rule | PMID
3-methylcrotonyl-CoA:acetyl-CoA C-acyltransferase | CoA + 5-methyl-3-oxo-4-hexenoyl-CoA <=> acetyl-CoA(4-) + 3-methylbut-2-enoyl-CoA | intracellular | 2.3.1.16 | Deba_1864 | -
7-methyl-3-oxo-6-octenoyl-CoA:acetyl-CoA C-acyltransferase | CoA + 7-methyl-3-oxooct-6-enoyl-CoA OK <=> acetyl-CoA(4-) + 5-methylhex-4-enoyl-CoA | intracellular | 2.3.1.-, 2.3.1.16 | Deba_1864 | -
3-hydroxy-5-methylhex-4-enoyl-CoA:NAD+ oxidoreductase | H(+) + NADH(2-) + 5-methyl-3-oxo-4-hexenoyl-CoA <=> 3-hydroxy-5-methylhex-4-enoyl-CoA + NAD(+) | intracellular | 1.1.1.35 | Deba_0086 | -
3-hydroxy-5-methylhex-4-enoyl-CoA hydro-lyase | H2O + (2E)-5-methylhexa-2,4-dienoyl-CoA <=> 3-hydroxy-5-methylhex-4-enoyl-CoA | intracellular | 4.2.1.-, 4.2.1.17 | Deba_0086 or Deba_1036 | -
R08089 | AH2 + Geranoyl-CoA <=> citronellyll-CoA + an oxidized electron acceptor | intracellular | 1.3.99.- | Deba_0575 | -
3-hydroxy-3-(4-methylpent-3-en-1-yl)glutaryl-CoA acetate-lyase (7-methyl-3-oxooct-6-enoyl-CoA-forming) | 4 H(+) + acetate + 7-methyl-3-oxooct-6-enoyl-CoA OK <=> 4 H(+) + 3-hydroxy-3-(4-methylpent-3-en-1-yl)glutaryl-CoA(5-) | intracellular | 4.1.3.26, 4.1.3.4 | Deba_0433 | -